Vitamin B6 metabolism in Burkholderia cepacia ATCC 25416
Subsystem of KBase model GCF_001411495.1, a genome-scale metabolic model of Burkholderia cepacia ATCC 25416. It holds 11 reactions and 9 genes.
The model file names no subsystems; reactions are grouped by the subsystem or pathway that their identifiers have in BiGG, VMH, KEGG or MetaCyc, so a group may be only a fragment of its pathway.

1. pyridoxine 5'-phosphate synthase, EC 2.6.99.2
   1-deoxy-D-xylulose5-phosphate + 3-Amino-2-oxopropyl phosphate -> 2 H2O + Phosphate + H+ + Pyridoxine phosphate  (cytosol)
   Genes: APZ15_RS09390

2. ATP:pyridoxine 5'-phosphotransferase, EC 2.7.1.-, 2.7.1.35
   ATP + Pyridoxol <-> ADP + H+ + Pyridoxine phosphate  (cytosol)
   Genes: APZ15_RS09555

3. Pyridoxine 5-phosphate:oxygen oxidoreductase (deaminating), EC 1.4.3.5
   O2 + Pyridoxine phosphate -> Pyridoxal phosphate + H2O2  (cytosol)
   Genes: APZ15_RS00755 and APZ15_RS13330 and APZ15_RS21895

4. ATP:pyridoxal 5'-phosphotransferase, EC 2.7.1.35
   ATP + Pyridoxal <-> ADP + Pyridoxal phosphate + H+  (cytosol)
   Genes: APZ15_RS09555

5. D-erythrose 4-phosphate:NAD+ oxidoreductase, EC 1.2.1.72
   H2O + NAD + D-Erythrose4-phosphate -> NADH + 2 H+ + 4-Phosphoerythronate  (cytosol)
   Genes: APZ15_RS06760

6. NAD-dependent threonine 4-phosphate dehydrogenase, EC 1.1.1.262
   NAD + 4-(Phosphonooxy)-threonine <-> NADH + H+ + 2-Amino-3-oxo-4-phosphonooxybutyrate  (cytosol)
   Genes: APZ15_RS01405

7. O-Phospho-4-hydroxy-L-threonine phospho-lyase (adding water), EC 4.2.3.1
   H2O + 4-(Phosphonooxy)-threonine -> Phosphate + 4-Hydroxy-L-threonine  (cytosol)
   Genes: APZ15_RS14220

8. ATP:pyridoxal 5'-phosphotransferase, EC 2.7.1.35
   ATP + PM <-> ADP + H+ + Pyridoxamine phosphate  (cytosol)
   Genes: APZ15_RS09555

9. Pyridoxamine-5'-phosphate:oxygen oxidoreductase (deaminating), EC 1.4.3.5
   H2O + O2 + Pyridoxamine phosphate -> NH3 + Pyridoxal phosphate + H2O2  (cytosol)
   Genes: APZ15_RS00755 and APZ15_RS13330 and APZ15_RS21895

10. O-Phospho-4-hydroxy-L-threonine:2-oxoglutarate aminotransferase, EC 2.6.1.52
   2-Oxoglutarate + 4-(Phosphonooxy)-threonine <-> L-Glutamate + 2-Oxo-3-hydroxy-4-phosphobutanoate  (cytosol)
   Genes: APZ15_RS08910

11. Pyridoxal 5-phosphate synthase
   L-Glutamine + Glyceraldehyde3-phosphate + D-Ribulose5-phosphate -> 3 H2O + Phosphate + Pyridoxal phosphate + L-Glutamate + H+  (cytosol)

Genes: APZ15_RS09390, APZ15_RS06760, APZ15_RS00755, APZ15_RS13330, APZ15_RS21895, APZ15_RS01405, APZ15_RS09555, APZ15_RS14220, APZ15_RS08910